RU47_model (JuanJ092/RU47-modelos): Lipid Metabolism
Organism: an organism or community that the file does not name
5 reactions and 2 genes.
The model file names no subsystems; reactions are grouped by the subsystem or pathway that their identifiers have in BiGG, VMH, KEGG or MetaCyc, so a group may be only a fragment of its pathway.

1. Glycerophosphodiester phosphodiesterase (Glycerophosphocholine)
   Sn-Glycero-3-phosphocholine + H2O => Choline + Glycerol 3-phosphate + H+  (extracellular space)
   Genes: WP_090457365.1

2. Glycerophosphodiester phosphodiesterase (Glycerophosphoethanolamine)
   Glycerophosphoglycerol + H2O => Glycerol 3-phosphate + Glycerol + H+  (extracellular space)
   Genes: WP_090457365.1

3. Glycerophosphodiester phosphodiesterase (Glycerophosphoserine)
   Glycerophosphoserine + H2O => Glycerol 3-phosphate + H+ + L-Serine  (extracellular space)
   Genes: WP_090457365.1

4. Glycerophosphodiester phosphodiesterase (Glycerophosphoglycerol)
   Glycerophosphoglycerol [extracellular space] + H2O [cytosol] => Glycerol 3-phosphate [cytosol] + Glycerol [cytosol] + H+ [cytosol]
   Genes: WP_090457365.1

5. NAD diphosphatase, peroxisomal
   H2O + NAD+ <=> AMP + NMN + 2 H+  (cytosol)
   Genes: WP_090451883.1